Transport in Komagataella phaffii GS115 (part 20 of 35)
Subsystem of modelPP_HSA (edkerk/pcSecYeastSpecies), a genome-scale metabolic model of Komagataella phaffii GS115. It holds 6212 reactions and 186 genes.
The model file names no subsystems; reactions are grouped by the subsystem or pathway that their identifiers have in BiGG, VMH, KEGG or MetaCyc, so a group may be only a fragment of its pathway.

3577. FAE3_14_no_1_fwd_complex_formation
   PAS_chr3_0222_folding [endoplasmic reticulum membrane] → FAE3_14_no_1_fwd_complex [cytoplasm]

3578. FAE3_16_no_1_fwd_complex_formation
   PAS_chr3_0222_folding [endoplasmic reticulum membrane] → FAE3_16_no_1_fwd_complex [cytoplasm]

3579. FAE3_18_no_1_fwd_complex_formation
   PAS_chr3_0222_folding [endoplasmic reticulum membrane] → FAE3_18_no_1_fwd_complex [cytoplasm]

3580. FAE3_20_no_1_fwd_complex_formation
   PAS_chr3_0222_folding [endoplasmic reticulum membrane] → FAE3_20_no_1_fwd_complex [cytoplasm]

3581. FAE3_22_no_1_fwd_complex_formation
   PAS_chr3_0222_folding [endoplasmic reticulum membrane] → FAE3_22_no_1_fwd_complex [cytoplasm]

3582. FAE3_24_no_1_fwd_complex_formation
   PAS_chr3_0222_folding [endoplasmic reticulum membrane] → FAE3_24_no_1_fwd_complex [cytoplasm]

3583. FAE3_26_no_1_fwd_complex_formation
   PAS_chr3_0222_folding [endoplasmic reticulum membrane] → FAE3_26_no_1_fwd_complex [cytoplasm]

3584. Importing PAS_chr3_0225 into p (PAS_chr3_0225_importing_p)
   PAS_chr3_0225_peptide [cytoplasm] → PAS_chr3_0225_peptide [peroxisome]

3585. export PAS_chr3_0225 subunit from p (PAS_chr3_0225_subunit_export_p)
   PAS_chr3_0225_subunit [peroxisome] → PAS_chr3_0225_subunit [cytoplasm]

3586. Importing PAS_chr3_0226 into vm (PAS_chr3_0226_importing_vm)
   PAS_chr3_0226_peptide [cytoplasm] → PAS_chr3_0226_peptide [vacuolar membrane]

3587. export PAS_chr3_0226 subunit from vm (PAS_chr3_0226_subunit_export_vm)
   PAS_chr3_0226_subunit [vacuolar membrane] → PAS_chr3_0226_subunit [cytoplasm]

3588. PAS_chr3_0236_Post_translation_PSTA_sec_BIP_NEFS_complex
   8 H2O [cytoplasm] + 8 ATP [cytoplasm] + PAS_chr3_0236_translocate_3 [cytoplasm] → 8 H+ [cytoplasm] + 8 Phosphate [cytoplasm] + 8 ADP [cytoplasm] + PAS_chr3_0236 [endoplasmic reticulum]

3589. PAS_chr3_0236_Signal peptidase (PAS_chr3_0236_Post_translation_TC_sec_SPC_complex)
   H2O [cytoplasm] + PAS_chr3_0236_translocate_3 [cytoplasm] → PAS_chr3_0236 [endoplasmic reticulum] + PAS_chr3_0236_sp [endoplasmic reticulum]

3590. PAS_chr3_0236_export sp to cytosol (PAS_chr3_0236_export_sp_to_c)
   PAS_chr3_0236_sp [endoplasmic reticulum] → PAS_chr3_0236_sp [cytoplasm]

3591. PAS_chr3_0236_ERADM_sec_Sbh1p_Sss1p_Ssh1p_Cdc48p_Ubx2p_Ufd1p_Npl4p_complex
   8 Ubiquitin_for_Transfer [cytoplasm] + PAS_chr3_0236_misf_G5 [endoplasmic reticulum] → 8 Ubiquitin [cytoplasm] + PAS_chr3_0236_misf_G6 [cytoplasm]

3592. PAS_chr3_0236_COPII_common_ERGLA_Sec12p_Sar1p_Sec23p_Sec24p_Erv29p COPII formation (PAS_chr3_0236_COPII_ERGL_sec_Sec13p_Sec31p_Sec16p_Sed4p_Sec5p_Sec17p_complex)
   PAS_chr3_0236_COP_coated [endoplasmic reticulum] → PAS_chr3_0236_COP_coated [cytoplasm]

3593. PAS_chr3_0236_COPII_common_ERGLA_Ypt1p_Uso1p_bug1p_Bet3p_Bet5p_Trs20p_Trs23p_Trs31p_Trs33p COPII fusion (PAS_chr3_0236_COPII_ERGL_sec_Ypt1p_Uso1p_bug1p_Bet3p_Bet5p_Trs20p_Trs23p_Trs31p_Trs33p_complex)
   H2O [cytoplasm] + GTP [cytoplasm] + PAS_chr3_0236_COP_coated [cytoplasm] → H+ [cytoplasm] + Phosphate [cytoplasm] + GDP [cytoplasm] + PAS_chr3_0236 [Golgi]

3594. PAS chr3 0236 mature GLER COPI formation Arf1p Gea2p Rer1p Erd2p Cop1p Sec26p Sec27p Sec21p Ret2p Sec28p Ret3p (PAS_chr3_0236_GLER_COPI_formation_sec_Arf1p_Gea2p_Rer1p_Erd2p_Cop1p_Sec26p_Sec27p_Sec21p_Ret2p_Sec28p_Ret3p_complex)
   2 H2O [cytoplasm] + 2 GTP [cytoplasm] + PAS_chr3_0236_mature [Golgi] → 2 H+ [cytoplasm] + 2 Phosphate [cytoplasm] + 2 GDP [cytoplasm] + PAS_chr3_0236_mature_COPI_G1 [cytoplasm]

3595. PAS chr3 0236 mature GLER COPI uncoating and fission Rer1p Ret2p Cop1p Sec27p Sec21p Bet1p (PAS_chr3_0236_GLER_COPI_uncoating_and_fission_sec_Rer1p_Ret2p_Cop1p_Sec27p_Sec21p_Bet1p_complex)
   PAS_chr3_0236_mature_COPI_G1 [cytoplasm] → PAS_chr3_0236_mature [endoplasmic reticulum]

3596. PAS_chr3_0236_mature_GLER3_final demand (PAS_chr3_0236_GLER3_Final_demand)
   PAS_chr3_0236_mature [endoplasmic reticulum] → PAS_chr3_0236_folding [endoplasmic reticulum membrane]

3597. FAE1_22_no_2_fwd_complex_formation
   PAS_chr3_0236_folding [endoplasmic reticulum membrane] → FAE1_22_no_2_fwd_complex [cytoplasm]

3598. FAE1_24_no_2_fwd_complex_formation
   PAS_chr3_0236_folding [endoplasmic reticulum membrane] → FAE1_24_no_2_fwd_complex [cytoplasm]

3599. FAE1_26_no_1_fwd_complex_formation
   PAS_chr3_0236_folding [endoplasmic reticulum membrane] → FAE1_26_no_1_fwd_complex [cytoplasm]

3600. Importing PAS_chr3_0244 into n (PAS_chr3_0244_importing_n)
   PAS_chr3_0244_peptide [cytoplasm] → PAS_chr3_0244_peptide [nucleus]

3601. export PAS_chr3_0244 subunit from n (PAS_chr3_0244_subunit_export_n)
   PAS_chr3_0244_subunit [nucleus] → PAS_chr3_0244_subunit [cytoplasm]

3602. PAS_chr3_0252_Post_translation_PSTA_sec_BIP_NEFS_complex
   11 H2O [cytoplasm] + 11 ATP [cytoplasm] + PAS_chr3_0252_translocate_3 [cytoplasm] → 11 H+ [cytoplasm] + 11 Phosphate [cytoplasm] + 11 ADP [cytoplasm] + PAS_chr3_0252 [endoplasmic reticulum]

3603. PAS_chr3_0252_Signal peptidase (PAS_chr3_0252_Post_translation_TC_sec_SPC_complex)
   H2O [cytoplasm] + PAS_chr3_0252_translocate_3 [cytoplasm] → PAS_chr3_0252 [endoplasmic reticulum] + PAS_chr3_0252_sp [endoplasmic reticulum]

3604. PAS_chr3_0252_export sp to cytosol (PAS_chr3_0252_export_sp_to_c)
   PAS_chr3_0252_sp [endoplasmic reticulum] → PAS_chr3_0252_sp [cytoplasm]

3605. PAS chr3 0252 M9 ERADM sec Sbh1p Sss1p Ssh1p Cdc48p Ubx2p Ufd1p Npl4p complex (PAS_chr3_0252_ERADM_sec_Sbh1p_Sss1p_Ssh1p_Cdc48p_Ubx2p_Ufd1p_Npl4p_complex)
   8 Ubiquitin_for_Transfer [cytoplasm] + PAS_chr3_0252_M9_misf_G5 [endoplasmic reticulum] → 8 Ubiquitin [cytoplasm] + PAS_chr3_0252_M9_misf_G6 [cytoplasm]

3606. PAS chr3 0252 M9 ERAD sec Dsk2p Rad23p Png1p Uba1p complex (PAS_chr3_0252_ERAD7A_sec_Dsk2p_Rad23p_Png1p_Uba1p_complex)
   PAS_chr3_0252_M9_misf_G6 [cytoplasm] → 2 N-Acetyl-D-glucosamine 1-phosphate [cytoplasm] + 7 D-Mannose [endoplasmic reticulum] + PAS_chr3_0252_misfolding [cytoplasm]

3607. PAS_chr3_0252_M8_COPII_common_ERGLA_Sec12p_Sar1p_Sec23p_Sec24p_Erv29p COPII formation (PAS_chr3_0252_COPII_ERGL_sec_Sec13p_Sec31p_Sec16p_Sed4p_Sec5p_Sec17p_complex)
   PAS_chr3_0252_M8_COP_coated [endoplasmic reticulum] → PAS_chr3_0252_M8_COP_coated [cytoplasm]

3608. PAS_chr3_0252_M8_COPII_common_ERGLA_Ypt1p_Uso1p_bug1p_Bet3p_Bet5p_Trs20p_Trs23p_Trs31p_Trs33p COPII fusion (PAS_chr3_0252_COPII_ERGL_sec_Ypt1p_Uso1p_bug1p_Bet3p_Bet5p_Trs20p_Trs23p_Trs31p_Trs33p_complex)
   H2O [cytoplasm] + GTP [cytoplasm] + PAS_chr3_0252_M8_COP_coated [cytoplasm] → H+ [cytoplasm] + Phosphate [cytoplasm] + GDP [cytoplasm] + PAS_chr3_0252_M8 [Golgi]

3609. PAS chr3 0252 M8 GNG G4 mature GLER COPI formation Arf1p Gea2p Rer1p Erd2p Cop1p Sec26p Sec27p Sec21p Ret2p Sec28p Ret3p (PAS_chr3_0252_GLER_COPI_formation_sec_Arf1p_Gea2p_Rer1p_Erd2p_Cop1p_Sec26p_Sec27p_Sec21p_Ret2p_Sec28p_Ret3p_complex)
   2 H2O [cytoplasm] + 2 GTP [cytoplasm] + PAS_chr3_0252_M8_GNG_G4_mature [Golgi] → 2 H+ [cytoplasm] + 2 Phosphate [cytoplasm] + 2 GDP [cytoplasm] + PAS_chr3_0252_M8_GNG_G4_mature_COPI_G1 [cytoplasm]

3610. PAS chr3 0252 M8 GNG G4 mature GLER COPI uncoating and fission Rer1p Ret2p Cop1p Sec27p Sec21p Bet1p (PAS_chr3_0252_GLER_COPI_uncoating_and_fission_sec_Rer1p_Ret2p_Cop1p_Sec27p_Sec21p_Bet1p_complex)
   PAS_chr3_0252_M8_GNG_G4_mature_COPI_G1 [cytoplasm] → PAS_chr3_0252_mature [endoplasmic reticulum]

3611. PAS_chr3_0252_M8_GNG_G4_mature_GLER3_final demand (PAS_chr3_0252_GLER3_Final_demand)
   PAS_chr3_0252_mature [endoplasmic reticulum] → PAS_chr3_0252_folding [endoplasmic reticulum membrane]

3612. ZYMSTESTH_PP_no_1_fwd_complex_formation
   PAS_chr3_0252_folding [endoplasmic reticulum membrane] → ZYMSTESTH_PP_no_1_fwd_complex [cytoplasm]

3613. EPISTESTH_PP_no_1_fwd_complex_formation
   PAS_chr3_0252_folding [endoplasmic reticulum membrane] → EPISTESTH_PP_no_1_fwd_complex [cytoplasm]

3614. ERGSTESTH_PP_no_1_fwd_complex_formation
   PAS_chr3_0252_folding [endoplasmic reticulum membrane] → ERGSTESTH_PP_no_1_fwd_complex [cytoplasm]

3615. FECOSTESTH_PP_no_1_fwd_complex_formation
   PAS_chr3_0252_folding [endoplasmic reticulum membrane] → FECOSTESTH_PP_no_1_fwd_complex [cytoplasm]

3616. LANOSTESTH_PP_no_1_fwd_complex_formation
   PAS_chr3_0252_folding [endoplasmic reticulum membrane] → LANOSTESTH_PP_no_1_fwd_complex [cytoplasm]

3617. Importing PAS_chr3_0255 into m (PAS_chr3_0255_importing_m)
   PAS_chr3_0255_peptide [cytoplasm] → PAS_chr3_0255_peptide [mitochondrion]

3618. export PAS_chr3_0255 subunit from m (PAS_chr3_0255_subunit_export_m)
   PAS_chr3_0255_subunit [mitochondrion] → PAS_chr3_0255_subunit [cytoplasm]

3619. Importing PAS_chr3_0264 into m (PAS_chr3_0264_importing_m)
   PAS_chr3_0264_peptide [cytoplasm] → PAS_chr3_0264_peptide [mitochondrion]

3620. export PAS_chr3_0264 subunit from m (PAS_chr3_0264_subunit_export_m)
   PAS_chr3_0264_subunit [mitochondrion] → PAS_chr3_0264_subunit [cytoplasm]

3621. PAS_chr3_0271_Post_translation_PSTA_sec_BIP_NEFS_complex
   14 H2O [cytoplasm] + 14 ATP [cytoplasm] + PAS_chr3_0271_translocate_3 [cytoplasm] → 14 H+ [cytoplasm] + 14 Phosphate [cytoplasm] + 14 ADP [cytoplasm] + PAS_chr3_0271 [endoplasmic reticulum]

3622. PAS_chr3_0271_Signal peptidase (PAS_chr3_0271_Post_translation_TC_sec_SPC_complex)
   H2O [cytoplasm] + PAS_chr3_0271_translocate_3 [cytoplasm] → PAS_chr3_0271 [endoplasmic reticulum] + PAS_chr3_0271_sp [endoplasmic reticulum]

3623. PAS_chr3_0271_export sp to cytosol (PAS_chr3_0271_export_sp_to_c)
   PAS_chr3_0271_sp [endoplasmic reticulum] → PAS_chr3_0271_sp [cytoplasm]

3624. PAS_chr3_0271_ERADM_sec_Sbh1p_Sss1p_Ssh1p_Cdc48p_Ubx2p_Ufd1p_Npl4p_complex
   8 Ubiquitin_for_Transfer [cytoplasm] + PAS_chr3_0271_misf_G5 [endoplasmic reticulum] → 8 Ubiquitin [cytoplasm] + PAS_chr3_0271_misf_G6 [cytoplasm]

3625. PAS_chr3_0271_COPII_common_ERGLA_Sec12p_Sar1p_Sec23p_Sec24p_Erv29p COPII formation (PAS_chr3_0271_COPII_ERGL_sec_Sec13p_Sec31p_Sec16p_Sed4p_Sec5p_Sec17p_complex)
   PAS_chr3_0271_COP_coated [endoplasmic reticulum] → PAS_chr3_0271_COP_coated [cytoplasm]

3626. PAS_chr3_0271_COPII_common_ERGLA_Ypt1p_Uso1p_bug1p_Bet3p_Bet5p_Trs20p_Trs23p_Trs31p_Trs33p COPII fusion (PAS_chr3_0271_COPII_ERGL_sec_Ypt1p_Uso1p_bug1p_Bet3p_Bet5p_Trs20p_Trs23p_Trs31p_Trs33p_complex)
   H2O [cytoplasm] + GTP [cytoplasm] + PAS_chr3_0271_COP_coated [cytoplasm] → H+ [cytoplasm] + Phosphate [cytoplasm] + GDP [cytoplasm] + PAS_chr3_0271 [Golgi]

3627. PAS chr3 0271 mature GLER COPI formation Arf1p Gea2p Rer1p Erd2p Cop1p Sec26p Sec27p Sec21p Ret2p Sec28p Ret3p (PAS_chr3_0271_GLER_COPI_formation_sec_Arf1p_Gea2p_Rer1p_Erd2p_Cop1p_Sec26p_Sec27p_Sec21p_Ret2p_Sec28p_Ret3p_complex)
   2 H2O [cytoplasm] + 2 GTP [cytoplasm] + PAS_chr3_0271_mature [Golgi] → 2 H+ [cytoplasm] + 2 Phosphate [cytoplasm] + 2 GDP [cytoplasm] + PAS_chr3_0271_mature_COPI_G1 [cytoplasm]

3628. PAS chr3 0271 mature GLER COPI uncoating and fission Rer1p Ret2p Cop1p Sec27p Sec21p Bet1p (PAS_chr3_0271_GLER_COPI_uncoating_and_fission_sec_Rer1p_Ret2p_Cop1p_Sec27p_Sec21p_Bet1p_complex)
   PAS_chr3_0271_mature_COPI_G1 [cytoplasm] → PAS_chr3_0271_mature [endoplasmic reticulum]

3629. PAS_chr3_0271_mature_GLER3_final demand (PAS_chr3_0271_GLER3_Final_demand)
   PAS_chr3_0271_mature [endoplasmic reticulum] → PAS_chr3_0271_folding [endoplasmic reticulum membrane]

3630. LPEAT_PP_no_1_fwd_complex_formation
   PAS_chr3_0271_folding [endoplasmic reticulum membrane] → LPEAT_PP_no_1_fwd_complex [cytoplasm]

3631. AGAT_PP_no_2_fwd_complex_formation
   PAS_chr3_0271_folding [endoplasmic reticulum membrane] → AGAT_PP_no_2_fwd_complex [cytoplasm]

3632. LPCAT_PP_no_1_fwd_complex_formation
   PAS_chr3_0271_folding [endoplasmic reticulum membrane] → LPCAT_PP_no_1_fwd_complex [cytoplasm]

3633. PAS_chr3_0282_Post_translation_PSTA_sec_BIP_NEFS_complex
   17 H2O [cytoplasm] + 17 ATP [cytoplasm] + PAS_chr3_0282_translocate_3 [cytoplasm] → 17 H+ [cytoplasm] + 17 Phosphate [cytoplasm] + 17 ADP [cytoplasm] + PAS_chr3_0282 [endoplasmic reticulum]

3634. PAS_chr3_0282_Signal peptidase (PAS_chr3_0282_Post_translation_TC_sec_SPC_complex)
   H2O [cytoplasm] + PAS_chr3_0282_translocate_3 [cytoplasm] → PAS_chr3_0282 [endoplasmic reticulum] + PAS_chr3_0282_sp [endoplasmic reticulum]

3635. PAS_chr3_0282_export sp to cytosol (PAS_chr3_0282_export_sp_to_c)
   PAS_chr3_0282_sp [endoplasmic reticulum] → PAS_chr3_0282_sp [cytoplasm]

3636. PAS_chr3_0282_Survaliancecplx formation of misfoled protein_Yos9p_Hrd1p_Hrd3p (PAS_chr3_0282_ERADL_sec_Sbh1p_Sss1p_Ssh1p_Cdc48p_Ubx2p_Ufd1p_Npl4p_complex)
   8 Ubiquitin_for_Transfer [cytoplasm] + PAS_chr3_0282_misf_G5 [endoplasmic reticulum] → 8 Ubiquitin [cytoplasm] + PAS_chr3_0282_misf_G6 [cytoplasm]

3637. PAS_chr3_0282_COPII_common_ERGLA_Sec12p_Sar1p_Sec23p_Sec24p_Erv29p COPII formation (PAS_chr3_0282_COPII_ERGL_sec_Sec13p_Sec31p_Sec16p_Sed4p_Sec5p_Sec17p_complex)
   PAS_chr3_0282_COP_coated [endoplasmic reticulum] → PAS_chr3_0282_COP_coated [cytoplasm]

3638. PAS_chr3_0282_COPII_common_ERGLA_Ypt1p_Uso1p_bug1p_Bet3p_Bet5p_Trs20p_Trs23p_Trs31p_Trs33p COPII fusion (PAS_chr3_0282_COPII_ERGL_sec_Ypt1p_Uso1p_bug1p_Bet3p_Bet5p_Trs20p_Trs23p_Trs31p_Trs33p_complex)
   H2O [cytoplasm] + GTP [cytoplasm] + PAS_chr3_0282_COP_coated [cytoplasm] → H+ [cytoplasm] + Phosphate [cytoplasm] + GDP [cytoplasm] + PAS_chr3_0282 [Golgi]

3639. PAS chr3 0282 mature LDSV Arf1p Sec3p Sec5p Sec6p Sec8p Sec10p Sec15p Exo70p Exo84p Sec4p Chc1p Clc1p (PAS_chr3_0282_LDSV_sec_Arf1p_Sec3p_Sec5p_Sec6p_Sec8p_Sec10p_Sec15p_Exo70p_Exo84p_Sec4p_Chc1p_Clc1p_complex)
   H2O [cytoplasm] + GTP [cytoplasm] + PAS_chr3_0282_mature [Golgi] → H+ [cytoplasm] + Phosphate [cytoplasm] + GDP [cytoplasm] + PAS_chr3_0282_folding [cell envelope]

3640. UREAt_no_3_fwd_complex_formation
   PAS_chr3_0282_folding [cell envelope] → UREAt_no_3_fwd_complex [cytoplasm]

3641. PAS_chr3_0291_Post_translation_PSTB_sec_Get1_Get2_complex
   PAS_chr3_0291_translocate_2 [cytoplasm] → PAS_chr3_0291 [endoplasmic reticulum]

3642. PAS_chr3_0291_GPI_G6_Survaliancecplx formation of misfoled protein_Yos9p_Hrd1p_Hrd3p (PAS_chr3_0291_ERADL_sec_Sbh1p_Sss1p_Ssh1p_Cdc48p_Ubx2p_Ufd1p_Npl4p_complex)
   8 Ubiquitin_for_Transfer [cytoplasm] + PAS_chr3_0291_GPI_G6_misf_G5 [endoplasmic reticulum] → 8 Ubiquitin [cytoplasm] + PAS_chr3_0291_GPI_G6_misf_G6 [cytoplasm]

3643. PAS_chr3_0291_GPI_G6_COPII_GPI_ERGLB_Sec13p_Sec31p_Sec16p_Sed4p_Sec5p_Sec17p COPII formation (PAS_chr3_0291_COPII_ERGL_sec_Sec13p_Sec31p_Sec16p_Sed4p_Sec5p_Sec17p_complex)
   PAS_chr3_0291_GPI_G6_GPI_G1_COP [endoplasmic reticulum] → PAS_chr3_0291_GPI_G6_GPI_G2_COP [cytoplasm]

3644. PAS_chr3_0291_GPI_G6_COPII_GPI_ERGLB_Ypt1p_Uso1p_Bet3p_Bet5p_Trs20p_Trs23p_Trs31p_Trs33p_complex COPII fusion (PAS_chr3_0291_COPII_ERGL_sec_Ypt1p_Uso1p_Bet3p_Bet5p_Trs20p_Trs23p_Trs31p_Trs33p_complex)
   H2O [cytoplasm] + GTP [cytoplasm] + PAS_chr3_0291_GPI_G6_GPI_G2_COP [cytoplasm] → H+ [cytoplasm] + Phosphate [cytoplasm] + GDP [cytoplasm] + PAS_chr3_0291_GPI_G6 [Golgi]

3645. PAS chr3 0291 GPI G6 mature transportFromGolgiToOthercompartment (PAS_chr3_0291_transportFromGolgiToOthercompartment)
   PAS_chr3_0291_GPI_G6_mature [Golgi] → PAS_chr3_0291_folding [mitochondrion]

3646. Coq1_no_1_fwd_complex_formation
   PAS_chr3_0291_folding [mitochondrion] → Coq1_no_1_fwd_complex [cytoplasm]

3647. HBZOPT6m_no_1_fwd_complex_formation
   PAS_chr3_0291_folding [mitochondrion] → HBZOPT6m_no_1_fwd_complex [cytoplasm]

3648. Importing PAS_chr3_0295 into vm (PAS_chr3_0295_importing_vm)
   PAS_chr3_0295_peptide [cytoplasm] → PAS_chr3_0295_peptide [vacuolar membrane]

3649. export PAS_chr3_0295 subunit from vm (PAS_chr3_0295_subunit_export_vm)
   PAS_chr3_0295_subunit [vacuolar membrane] → PAS_chr3_0295_subunit [cytoplasm]

3650. PAS_chr3_0305_Post_translation_PSTA_sec_BIP_NEFS_complex
   8 H2O [cytoplasm] + 8 ATP [cytoplasm] + PAS_chr3_0305_translocate_3 [cytoplasm] → 8 H+ [cytoplasm] + 8 Phosphate [cytoplasm] + 8 ADP [cytoplasm] + PAS_chr3_0305 [endoplasmic reticulum]

3651. PAS_chr3_0305_Signal peptidase (PAS_chr3_0305_Post_translation_TC_sec_SPC_complex)
   H2O [cytoplasm] + PAS_chr3_0305_translocate_3 [cytoplasm] → PAS_chr3_0305 [endoplasmic reticulum] + PAS_chr3_0305_sp [endoplasmic reticulum]

3652. PAS_chr3_0305_export sp to cytosol (PAS_chr3_0305_export_sp_to_c)
   PAS_chr3_0305_sp [endoplasmic reticulum] → PAS_chr3_0305_sp [cytoplasm]

3653. PAS_chr3_0305_Survaliancecplx formation of misfoled protein_Yos9p_Hrd1p_Hrd3p (PAS_chr3_0305_ERADL_sec_Sbh1p_Sss1p_Ssh1p_Cdc48p_Ubx2p_Ufd1p_Npl4p_complex)
   8 Ubiquitin_for_Transfer [cytoplasm] + PAS_chr3_0305_misf_G5 [endoplasmic reticulum] → 8 Ubiquitin [cytoplasm] + PAS_chr3_0305_misf_G6 [cytoplasm]

3654. PAS_chr3_0305_COPII_common_ERGLA_Sec12p_Sar1p_Sec23p_Sec24p_Erv29p COPII formation (PAS_chr3_0305_COPII_ERGL_sec_Sec13p_Sec31p_Sec16p_Sed4p_Sec5p_Sec17p_complex)
   PAS_chr3_0305_COP_coated [endoplasmic reticulum] → PAS_chr3_0305_COP_coated [cytoplasm]

3655. PAS_chr3_0305_COPII_common_ERGLA_Ypt1p_Uso1p_Bet3p_Bet5p_Trs20p_Trs23p_Trs31p_Trs33p COPII fusion (PAS_chr3_0305_COPII_ERGL_sec_Ypt1p_Uso1p_Bet3p_Bet5p_Trs20p_Trs23p_Trs31p_Trs33p_complex)
   H2O [cytoplasm] + GTP [cytoplasm] + PAS_chr3_0305_COP_coated [cytoplasm] → H+ [cytoplasm] + Phosphate [cytoplasm] + GDP [cytoplasm] + PAS_chr3_0305 [Golgi]

3656. PAS chr3 0305 mature GLER COPI formation Arf1p Gea2p Rer1p Erd2p Cop1p Sec26p Sec27p Sec21p Ret2p Sec28p Ret3p (PAS_chr3_0305_GLER_COPI_formation_sec_Arf1p_Gea2p_Rer1p_Erd2p_Cop1p_Sec26p_Sec27p_Sec21p_Ret2p_Sec28p_Ret3p_complex)
   2 H2O [cytoplasm] + 2 GTP [cytoplasm] + PAS_chr3_0305_mature [Golgi] → 2 H+ [cytoplasm] + 2 Phosphate [cytoplasm] + 2 GDP [cytoplasm] + PAS_chr3_0305_mature_COPI_G1 [cytoplasm]

3657. PAS chr3 0305 mature GLER COPI uncoating and fission Rer1p Ret2p Cop1p Sec27p Sec21p Bet1p (PAS_chr3_0305_GLER_COPI_uncoating_and_fission_sec_Rer1p_Ret2p_Cop1p_Sec27p_Sec21p_Bet1p_complex)
   PAS_chr3_0305_mature_COPI_G1 [cytoplasm] → PAS_chr3_0305_mature [endoplasmic reticulum]

3658. PAS_chr3_0306_Post_translation_PSTA_sec_BIP_NEFS_complex
   15 H2O [cytoplasm] + 15 ATP [cytoplasm] + PAS_chr3_0306_translocate_3 [cytoplasm] → 15 H+ [cytoplasm] + 15 Phosphate [cytoplasm] + 15 ADP [cytoplasm] + PAS_chr3_0306 [endoplasmic reticulum]

3659. PAS_chr3_0306_Signal peptidase (PAS_chr3_0306_Post_translation_TC_sec_SPC_complex)
   H2O [cytoplasm] + PAS_chr3_0306_translocate_3 [cytoplasm] → PAS_chr3_0306 [endoplasmic reticulum] + PAS_chr3_0306_sp [endoplasmic reticulum]

3660. PAS_chr3_0306_export sp to cytosol (PAS_chr3_0306_export_sp_to_c)
   PAS_chr3_0306_sp [endoplasmic reticulum] → PAS_chr3_0306_sp [cytoplasm]

3661. PAS_chr3_0306_GPI_G6_Survaliancecplx formation of misfoled protein_Yos9p_Hrd1p_Hrd3p (PAS_chr3_0306_ERADL_sec_Sbh1p_Sss1p_Ssh1p_Cdc48p_Ubx2p_Ufd1p_Npl4p_complex)
   8 Ubiquitin_for_Transfer [cytoplasm] + PAS_chr3_0306_GPI_G6_misf_G5 [endoplasmic reticulum] → 8 Ubiquitin [cytoplasm] + PAS_chr3_0306_GPI_G6_misf_G6 [cytoplasm]

3662. PAS_chr3_0306_GPI_G6_COPII_GPI_ERGLB_Sec13p_Sec31p_Sec16p_Sed4p_Sec5p_Sec17p COPII formation (PAS_chr3_0306_COPII_ERGL_sec_Sec13p_Sec31p_Sec16p_Sed4p_Sec5p_Sec17p_complex)
   PAS_chr3_0306_GPI_G6_GPI_G1_COP [endoplasmic reticulum] → PAS_chr3_0306_GPI_G6_GPI_G2_COP [cytoplasm]

3663. PAS_chr3_0306_GPI_G6_COPII_GPI_ERGLB_Ypt1p_Uso1p_Bet3p_Bet5p_Trs20p_Trs23p_Trs31p_Trs33p_complex COPII fusion (PAS_chr3_0306_COPII_ERGL_sec_Ypt1p_Uso1p_Bet3p_Bet5p_Trs20p_Trs23p_Trs31p_Trs33p_complex)
   H2O [cytoplasm] + GTP [cytoplasm] + PAS_chr3_0306_GPI_G6_GPI_G2_COP [cytoplasm] → H+ [cytoplasm] + Phosphate [cytoplasm] + GDP [cytoplasm] + PAS_chr3_0306_GPI_G6 [Golgi]

3664. PAS chr3 0306 GPI G6 mature HDSVI Arf1p Pep12p Swa2p Chc1p Clc1p Apl4p Apl2p Apm1p Aps1p (PAS_chr3_0306_HDSVI_sec_Arf1p_Pep12p_Swa2p_Chc1p_Clc1p_Apl4p_Apl2p_Apm1p_Aps1p_complex)
   H2O [cytoplasm] + GTP [cytoplasm] + PAS_chr3_0306_GPI_G6_mature [Golgi] → H+ [cytoplasm] + Phosphate [cytoplasm] + GDP [cytoplasm] + PAS_chr3_0306_GPI_G6_mature [cell envelope]

3665. PAS chr3 0306 GPI G6 mature HDSVII Vps1p Chc1p Clc1p (PAS_chr3_0306_HDSVII_sec_Vps1p_Chc1p_Clc1p_complex)
   H2O [cytoplasm] + GTP [cytoplasm] + PAS_chr3_0306_GPI_G6_mature [cell envelope] → H+ [cytoplasm] + Phosphate [cytoplasm] + GDP [cytoplasm] + PAS_chr3_0306_folding [extracellular]

3666. 13GS_no_1_fwd_complex_formation
   PAS_chr3_0306_folding [extracellular] → 13GS_no_1_fwd_complex [cytoplasm]

3667. PAS_chr3_0317_Post_translation_PSTA_sec_BIP_NEFS_complex
   11 H2O [cytoplasm] + 11 ATP [cytoplasm] + PAS_chr3_0317_translocate_3 [cytoplasm] → 11 H+ [cytoplasm] + 11 Phosphate [cytoplasm] + 11 ADP [cytoplasm] + PAS_chr3_0317 [endoplasmic reticulum]

3668. PAS_chr3_0317_Signal peptidase (PAS_chr3_0317_Post_translation_TC_sec_SPC_complex)
   H2O [cytoplasm] + PAS_chr3_0317_translocate_3 [cytoplasm] → PAS_chr3_0317 [endoplasmic reticulum] + PAS_chr3_0317_sp [endoplasmic reticulum]

3669. PAS_chr3_0317_export sp to cytosol (PAS_chr3_0317_export_sp_to_c)
   PAS_chr3_0317_sp [endoplasmic reticulum] → PAS_chr3_0317_sp [cytoplasm]

3670. PAS_chr3_0317_OG_M1_Survaliancecplx formation of misfoled protein_Yos9p_Hrd1p_Hrd3p (PAS_chr3_0317_ERADL_sec_Sbh1p_Sss1p_Ssh1p_Cdc48p_Ubx2p_Ufd1p_Npl4p_complex)
   8 Ubiquitin_for_Transfer [cytoplasm] + PAS_chr3_0317_OG_M1_misf_G5 [endoplasmic reticulum] → 8 Ubiquitin [cytoplasm] + PAS_chr3_0317_OG_M1_misf_G6 [cytoplasm]

3671. PAS chr3 0317 OG M1 ERAD sec Dsk2p Rad23p Png1p Uba1p complex (PAS_chr3_0317_ERAD7B_sec_Dsk2p_Rad23p_Png1p_Uba1p_complex)
   PAS_chr3_0317_OG_M1_misf_G6 [cytoplasm] → 2 D-Mannose [endoplasmic reticulum] + PAS_chr3_0317_misfolding [cytoplasm]

3672. PAS_chr3_0317_OG_M1_COPII_common_ERGLA_Sec12p_Sar1p_Sec23p_Sec24p_Erv29p COPII formation (PAS_chr3_0317_COPII_ERGL_sec_Sec13p_Sec31p_Sec16p_Sed4p_Sec5p_Sec17p_complex)
   PAS_chr3_0317_OG_M1_COP_coated [endoplasmic reticulum] → PAS_chr3_0317_OG_M1_COP_coated [cytoplasm]

3673. PAS_chr3_0317_OG_M1_COPII_common_ERGLA_Ypt1p_Uso1p_Bet3p_Bet5p_Trs20p_Trs23p_Trs31p_Trs33p COPII fusion (PAS_chr3_0317_COPII_ERGL_sec_Ypt1p_Uso1p_Bet3p_Bet5p_Trs20p_Trs23p_Trs31p_Trs33p_complex)
   H2O [cytoplasm] + GTP [cytoplasm] + PAS_chr3_0317_OG_M1_COP_coated [cytoplasm] → H+ [cytoplasm] + Phosphate [cytoplasm] + GDP [cytoplasm] + PAS_chr3_0317_OG_M1 [Golgi]

3674. PAS chr3 0317 OG M1 GOG G1 mature GLER COPI formation Arf1p Gea2p Rer1p Erd2p Cop1p Sec26p Sec27p Sec21p Ret2p Sec28p Ret3p (PAS_chr3_0317_GLER_COPI_formation_sec_Arf1p_Gea2p_Rer1p_Erd2p_Cop1p_Sec26p_Sec27p_Sec21p_Ret2p_Sec28p_Ret3p_complex)
   2 H2O [cytoplasm] + 2 GTP [cytoplasm] + PAS_chr3_0317_OG_M1_GOG_G1_mature [Golgi] → 2 H+ [cytoplasm] + 2 Phosphate [cytoplasm] + 2 GDP [cytoplasm] + PAS_chr3_0317_OG_M1_GOG_G1_mature_COPI_G1 [cytoplasm]

3675. PAS chr3 0317 OG M1 GOG G1 mature GLER COPI uncoating and fission Rer1p Ret2p Cop1p Sec27p Sec21p Bet1p (PAS_chr3_0317_GLER_COPI_uncoating_and_fission_sec_Rer1p_Ret2p_Cop1p_Sec27p_Sec21p_Bet1p_complex)
   PAS_chr3_0317_OG_M1_GOG_G1_mature_COPI_G1 [cytoplasm] → PAS_chr3_0317_mature [endoplasmic reticulum]

3676. PAS_chr3_0357 Signal peptidase (PAS_chr3_0357_co_translation_TC_sec_SPC_complex)
   H2O [cytoplasm] + PAS_chr3_0357_translocate_3 [cytoplasm] → PAS_chr3_0357 [endoplasmic reticulum] + PAS_chr3_0357_sp [endoplasmic reticulum]

3677. PAS_chr3_0357_export sp to cytosol (PAS_chr3_0357_export_sp_to_c)
   PAS_chr3_0357_sp [endoplasmic reticulum] → PAS_chr3_0357_sp [cytoplasm]

3678. PAS_chr3_0357_M9_Survaliancecplx formation of misfoled protein_Yos9p_Hrd1p_Hrd3p (PAS_chr3_0357_ERADL_sec_Sbh1p_Sss1p_Ssh1p_Cdc48p_Ubx2p_Ufd1p_Npl4p_complex)
   8 Ubiquitin_for_Transfer [cytoplasm] + PAS_chr3_0357_M9_misf_G5 [endoplasmic reticulum] → 8 Ubiquitin [cytoplasm] + PAS_chr3_0357_M9_misf_G6 [cytoplasm]

3679. PAS chr3 0357 M9 ERAD sec Dsk2p Rad23p Png1p Uba1p complex (PAS_chr3_0357_ERAD7A_sec_Dsk2p_Rad23p_Png1p_Uba1p_complex)
   PAS_chr3_0357_M9_misf_G6 [cytoplasm] → 4 N-Acetyl-D-glucosamine 1-phosphate [cytoplasm] + 14 D-Mannose [endoplasmic reticulum] + PAS_chr3_0357_misfolding [cytoplasm]

3680. PAS_chr3_0357_M8_COPII_common_ERGLA_Sec12p_Sar1p_Sec23p_Sec24p_Erv29p COPII formation (PAS_chr3_0357_COPII_ERGL_sec_Sec13p_Sec31p_Sec16p_Sed4p_Sec5p_Sec17p_complex)
   PAS_chr3_0357_M8_COP_coated [endoplasmic reticulum] → PAS_chr3_0357_M8_COP_coated [cytoplasm]

3681. PAS_chr3_0357_M8_COPII_common_ERGLA_Ypt1p_Uso1p_bug1p_Bet3p_Bet5p_Trs20p_Trs23p_Trs31p_Trs33p COPII fusion (PAS_chr3_0357_COPII_ERGL_sec_Ypt1p_Uso1p_bug1p_Bet3p_Bet5p_Trs20p_Trs23p_Trs31p_Trs33p_complex)
   H2O [cytoplasm] + GTP [cytoplasm] + PAS_chr3_0357_M8_COP_coated [cytoplasm] → H+ [cytoplasm] + Phosphate [cytoplasm] + GDP [cytoplasm] + PAS_chr3_0357_M8 [Golgi]

3682. PAS chr3 0357 M8 GNG G4 mature transportFromGolgiToOthercompartment (PAS_chr3_0357_transportFromGolgiToOthercompartment)
   PAS_chr3_0357_M8_GNG_G4_mature [Golgi] → PAS_chr3_0357_folding [Golgi membrane]

3683. GLCCERS16d4_no_1_fwd_complex_formation
   PAS_chr3_0357_folding [Golgi membrane] → GLCCERS16d4_no_1_fwd_complex [cytoplasm]

3684. GLCCERS16d8_no_1_fwd_complex_formation
   PAS_chr3_0357_folding [Golgi membrane] → GLCCERS16d8_no_1_fwd_complex [cytoplasm]

3685. GLCCERS16m9_no_1_fwd_complex_formation
   PAS_chr3_0357_folding [Golgi membrane] → GLCCERS16m9_no_1_fwd_complex [cytoplasm]

3686. GLCCERS18_no_1_fwd_complex_formation
   PAS_chr3_0357_folding [Golgi membrane] → GLCCERS18_no_1_fwd_complex [cytoplasm]

3687. GLCCERS18d4_no_1_fwd_complex_formation
   PAS_chr3_0357_folding [Golgi membrane] → GLCCERS18d4_no_1_fwd_complex [cytoplasm]

3688. GLCCERS18d8_no_1_fwd_complex_formation
   PAS_chr3_0357_folding [Golgi membrane] → GLCCERS18d8_no_1_fwd_complex [cytoplasm]

3689. GLCCERS18m9_no_1_fwd_complex_formation
   PAS_chr3_0357_folding [Golgi membrane] → GLCCERS18m9_no_1_fwd_complex [cytoplasm]

3690. Importing PAS_chr3_0365 into m (PAS_chr3_0365_importing_m)
   PAS_chr3_0365_peptide [cytoplasm] → PAS_chr3_0365_peptide [mitochondrion]

3691. export PAS_chr3_0365 subunit from m (PAS_chr3_0365_subunit_export_m)
   PAS_chr3_0365_subunit [mitochondrion] → PAS_chr3_0365_subunit [cytoplasm]

3692. PAS_chr3_0368_Post_translation_PSTA_sec_BIP_NEFS_complex
   30 H2O [cytoplasm] + 30 ATP [cytoplasm] + PAS_chr3_0368_translocate_3 [cytoplasm] → 30 H+ [cytoplasm] + 30 Phosphate [cytoplasm] + 30 ADP [cytoplasm] + PAS_chr3_0368 [endoplasmic reticulum]

3693. PAS_chr3_0368_Signal peptidase (PAS_chr3_0368_Post_translation_TC_sec_SPC_complex)
   H2O [cytoplasm] + PAS_chr3_0368_translocate_3 [cytoplasm] → PAS_chr3_0368 [endoplasmic reticulum] + PAS_chr3_0368_sp [endoplasmic reticulum]

3694. PAS_chr3_0368_export sp to cytosol (PAS_chr3_0368_export_sp_to_c)
   PAS_chr3_0368_sp [endoplasmic reticulum] → PAS_chr3_0368_sp [cytoplasm]

3695. PAS chr3 0368 OG M1 M9 ERADM sec Sbh1p Sss1p Ssh1p Cdc48p Ubx2p Ufd1p Npl4p complex (PAS_chr3_0368_ERADM_sec_Sbh1p_Sss1p_Ssh1p_Cdc48p_Ubx2p_Ufd1p_Npl4p_complex)
   8 Ubiquitin_for_Transfer [cytoplasm] + PAS_chr3_0368_OG_M1_M9_misf_G5 [endoplasmic reticulum] → 8 Ubiquitin [cytoplasm] + PAS_chr3_0368_OG_M1_M9_misf_G6 [cytoplasm]

3696. PAS chr3 0368 OG M1 M9 ERAD sec Dsk2p Rad23p Png1p Uba1p complex (PAS_chr3_0368_ERAD7A_sec_Dsk2p_Rad23p_Png1p_Uba1p_complex)
   PAS_chr3_0368_OG_M1_M9_misf_G6 [cytoplasm] → 4 N-Acetyl-D-glucosamine 1-phosphate [cytoplasm] + 15 D-Mannose [endoplasmic reticulum] + PAS_chr3_0368_misfolding [cytoplasm]

3697. PAS_chr3_0368_OG_M1_M8_COPII_common_ERGLA_Sec12p_Sar1p_Sec23p_Sec24p_Erv29p COPII formation (PAS_chr3_0368_COPII_ERGL_sec_Sec13p_Sec31p_Sec16p_Sed4p_Sec5p_Sec17p_complex)
   PAS_chr3_0368_OG_M1_M8_COP_coated [endoplasmic reticulum] → PAS_chr3_0368_OG_M1_M8_COP_coated [cytoplasm]

3698. PAS_chr3_0368_OG_M1_M8_COPII_common_ERGLA_Ypt1p_Uso1p_bug1p_Bet3p_Bet5p_Trs20p_Trs23p_Trs31p_Trs33p COPII fusion (PAS_chr3_0368_COPII_ERGL_sec_Ypt1p_Uso1p_bug1p_Bet3p_Bet5p_Trs20p_Trs23p_Trs31p_Trs33p_complex)
   H2O [cytoplasm] + GTP [cytoplasm] + PAS_chr3_0368_OG_M1_M8_COP_coated [cytoplasm] → H+ [cytoplasm] + Phosphate [cytoplasm] + GDP [cytoplasm] + PAS_chr3_0368_OG_M1_M8 [Golgi]

3699. PAS chr3 0368 OG M1 M8 GNG G4 GOG G1 mature GLER COPI formation Arf1p Gea2p Rer1p Erd2p Cop1p Sec26p Sec27p Sec21p Ret2p Sec28p Ret3p (PAS_chr3_0368_GLER_COPI_formation_sec_Arf1p_Gea2p_Rer1p_Erd2p_Cop1p_Sec26p_Sec27p_Sec21p_Ret2p_Sec28p_Ret3p_complex)
   2 H2O [cytoplasm] + 2 GTP [cytoplasm] + PAS_chr3_0368_OG_M1_M8_GNG_G4_GOG_G1_mature [Golgi] → 2 H+ [cytoplasm] + 2 Phosphate [cytoplasm] + 2 GDP [cytoplasm] + PAS_chr3_0368_OG_M1_M8_GNG_G4_GOG_G1_mature_COPI_G1 [cytoplasm]

3700. PAS chr3 0368 OG M1 M8 GNG G4 GOG G1 mature GLER COPI uncoating and fission Rer1p Ret2p Cop1p Sec27p Sec21p Bet1p (PAS_chr3_0368_GLER_COPI_uncoating_and_fission_sec_Rer1p_Ret2p_Cop1p_Sec27p_Sec21p_Bet1p_complex)
   PAS_chr3_0368_OG_M1_M8_GNG_G4_GOG_G1_mature_COPI_G1 [cytoplasm] → PAS_chr3_0368_mature [endoplasmic reticulum]

3701. PAS_chr3_0368_OG_M1_M8_GNG_G4_GOG_G1_mature_GLER3_final demand (PAS_chr3_0368_GLER3_Final_demand)
   PAS_chr3_0368_mature [endoplasmic reticulum] → PAS_chr3_0368_folding [endoplasmic reticulum membrane]

3702. NTP1er_no_3_fwd_complex_formation
   PAS_chr3_0368_folding [endoplasmic reticulum membrane] → NTP1er_no_3_fwd_complex [cytoplasm]

3703. PAS_chr3_0369_Post_translation_PSTA_sec_BIP_NEFS_complex
   13 H2O [cytoplasm] + 13 ATP [cytoplasm] + PAS_chr3_0369_translocate_3 [cytoplasm] → 13 H+ [cytoplasm] + 13 Phosphate [cytoplasm] + 13 ADP [cytoplasm] + PAS_chr3_0369 [endoplasmic reticulum]

3704. PAS_chr3_0369_Signal peptidase (PAS_chr3_0369_Post_translation_TC_sec_SPC_complex)
   H2O [cytoplasm] + PAS_chr3_0369_translocate_3 [cytoplasm] → PAS_chr3_0369 [endoplasmic reticulum] + PAS_chr3_0369_sp [endoplasmic reticulum]

3705. PAS_chr3_0369_export sp to cytosol (PAS_chr3_0369_export_sp_to_c)
   PAS_chr3_0369_sp [endoplasmic reticulum] → PAS_chr3_0369_sp [cytoplasm]

3706. PAS chr3 0369 GPI G6 ERADM sec Sbh1p Sss1p Ssh1p Cdc48p Ubx2p Ufd1p Npl4p complex (PAS_chr3_0369_ERADM_sec_Sbh1p_Sss1p_Ssh1p_Cdc48p_Ubx2p_Ufd1p_Npl4p_complex)
   8 Ubiquitin_for_Transfer [cytoplasm] + PAS_chr3_0369_GPI_G6_misf_G5 [endoplasmic reticulum] → 8 Ubiquitin [cytoplasm] + PAS_chr3_0369_GPI_G6_misf_G6 [cytoplasm]

3707. PAS_chr3_0369_GPI_G6_COPII_GPI_ERGLB_Sec13p_Sec31p_Sec16p_Sed4p_Sec5p_Sec17p COPII formation (PAS_chr3_0369_COPII_ERGL_sec_Sec13p_Sec31p_Sec16p_Sed4p_Sec5p_Sec17p_complex)
   PAS_chr3_0369_GPI_G6_GPI_G1_COP [endoplasmic reticulum] → PAS_chr3_0369_GPI_G6_GPI_G2_COP [cytoplasm]

3708. PAS_chr3_0369_GPI_G6_COPII_GPI_ERGLB_Ypt1p_Uso1p_Bet3p_Bet5p_Trs20p_Trs23p_Trs31p_Trs33p_complex COPII fusion (PAS_chr3_0369_COPII_ERGL_sec_Ypt1p_Uso1p_Bet3p_Bet5p_Trs20p_Trs23p_Trs31p_Trs33p_complex)
   H2O [cytoplasm] + GTP [cytoplasm] + PAS_chr3_0369_GPI_G6_GPI_G2_COP [cytoplasm] → H+ [cytoplasm] + Phosphate [cytoplasm] + GDP [cytoplasm] + PAS_chr3_0369_GPI_G6 [Golgi]

3709. PAS chr3 0369 GPI G6 mature GLER COPI formation Arf1p Gea2p Rer1p Erd2p Cop1p Sec26p Sec27p Sec21p Ret2p Sec28p Ret3p (PAS_chr3_0369_GLER_COPI_formation_sec_Arf1p_Gea2p_Rer1p_Erd2p_Cop1p_Sec26p_Sec27p_Sec21p_Ret2p_Sec28p_Ret3p_complex)
   2 H2O [cytoplasm] + 2 GTP [cytoplasm] + PAS_chr3_0369_GPI_G6_mature [Golgi] → 2 H+ [cytoplasm] + 2 Phosphate [cytoplasm] + 2 GDP [cytoplasm] + PAS_chr3_0369_GPI_G6_mature_COPI_G1 [cytoplasm]

3710. PAS chr3 0369 GPI G6 mature GLER COPI uncoating and fission Rer1p Ret2p Cop1p Sec27p Sec21p Bet1p (PAS_chr3_0369_GLER_COPI_uncoating_and_fission_sec_Rer1p_Ret2p_Cop1p_Sec27p_Sec21p_Bet1p_complex)
   PAS_chr3_0369_GPI_G6_mature_COPI_G1 [cytoplasm] → PAS_chr3_0369_mature [endoplasmic reticulum]

3711. PAS_chr3_0369_GPI_G6_mature_GLER3_final demand (PAS_chr3_0369_GLER3_Final_demand)
   PAS_chr3_0369_mature [endoplasmic reticulum] → PAS_chr3_0369_folding [endoplasmic reticulum membrane]

3712. GPIAT_no_1_fwd_complex_formation
   PAS_chr3_0369_folding [endoplasmic reticulum membrane] → GPIAT_no_1_fwd_complex [cytoplasm]

3713. GPIAT_no_1_rvs_complex_formation
   PAS_chr3_0369_folding [endoplasmic reticulum membrane] → GPIAT_no_1_rvs_complex [cytoplasm]

3714. PAS_chr3_0371_Post_translation_PSTA_sec_BIP_NEFS_complex
   10 H2O [cytoplasm] + 10 ATP [cytoplasm] + PAS_chr3_0371_translocate_3 [cytoplasm] → 10 H+ [cytoplasm] + 10 Phosphate [cytoplasm] + 10 ADP [cytoplasm] + PAS_chr3_0371 [endoplasmic reticulum]

3715. PAS_chr3_0371_Signal peptidase (PAS_chr3_0371_Post_translation_TC_sec_SPC_complex)
   H2O [cytoplasm] + PAS_chr3_0371_translocate_3 [cytoplasm] → PAS_chr3_0371 [endoplasmic reticulum] + PAS_chr3_0371_sp [endoplasmic reticulum]

3716. PAS_chr3_0371_export sp to cytosol (PAS_chr3_0371_export_sp_to_c)
   PAS_chr3_0371_sp [endoplasmic reticulum] → PAS_chr3_0371_sp [cytoplasm]

3717. PAS_chr3_0371_M9_Survaliancecplx formation of misfoled protein_Yos9p_Hrd1p_Hrd3p (PAS_chr3_0371_ERADL_sec_Sbh1p_Sss1p_Ssh1p_Cdc48p_Ubx2p_Ufd1p_Npl4p_complex)
   8 Ubiquitin_for_Transfer [cytoplasm] + PAS_chr3_0371_M9_misf_G5 [endoplasmic reticulum] → 8 Ubiquitin [cytoplasm] + PAS_chr3_0371_M9_misf_G6 [cytoplasm]

3718. PAS chr3 0371 M9 ERAD sec Dsk2p Rad23p Png1p Uba1p complex (PAS_chr3_0371_ERAD7A_sec_Dsk2p_Rad23p_Png1p_Uba1p_complex)
   PAS_chr3_0371_M9_misf_G6 [cytoplasm] → 2 N-Acetyl-D-glucosamine 1-phosphate [cytoplasm] + 7 D-Mannose [endoplasmic reticulum] + PAS_chr3_0371_misfolding [cytoplasm]

3719. PAS_chr3_0371_M8_COPII_common_ERGLA_Sec12p_Sar1p_Sec23p_Sec24p_Erv29p COPII formation (PAS_chr3_0371_COPII_ERGL_sec_Sec13p_Sec31p_Sec16p_Sed4p_Sec5p_Sec17p_complex)
   PAS_chr3_0371_M8_COP_coated [endoplasmic reticulum] → PAS_chr3_0371_M8_COP_coated [cytoplasm]

3720. PAS_chr3_0371_M8_COPII_common_ERGLA_Ypt1p_Uso1p_Bet3p_Bet5p_Trs20p_Trs23p_Trs31p_Trs33p COPII fusion (PAS_chr3_0371_COPII_ERGL_sec_Ypt1p_Uso1p_Bet3p_Bet5p_Trs20p_Trs23p_Trs31p_Trs33p_complex)
   H2O [cytoplasm] + GTP [cytoplasm] + PAS_chr3_0371_M8_COP_coated [cytoplasm] → H+ [cytoplasm] + Phosphate [cytoplasm] + GDP [cytoplasm] + PAS_chr3_0371_M8 [Golgi]

3721. PAS chr3 0371 M8 GNG G4 mature GLER COPI formation Arf1p Gea2p Rer1p Erd2p Cop1p Sec26p Sec27p Sec21p Ret2p Sec28p Ret3p (PAS_chr3_0371_GLER_COPI_formation_sec_Arf1p_Gea2p_Rer1p_Erd2p_Cop1p_Sec26p_Sec27p_Sec21p_Ret2p_Sec28p_Ret3p_complex)
   2 H2O [cytoplasm] + 2 GTP [cytoplasm] + PAS_chr3_0371_M8_GNG_G4_mature [Golgi] → 2 H+ [cytoplasm] + 2 Phosphate [cytoplasm] + 2 GDP [cytoplasm] + PAS_chr3_0371_M8_GNG_G4_mature_COPI_G1 [cytoplasm]

3722. PAS chr3 0371 M8 GNG G4 mature GLER COPI uncoating and fission Rer1p Ret2p Cop1p Sec27p Sec21p Bet1p (PAS_chr3_0371_GLER_COPI_uncoating_and_fission_sec_Rer1p_Ret2p_Cop1p_Sec27p_Sec21p_Bet1p_complex)
   PAS_chr3_0371_M8_GNG_G4_mature_COPI_G1 [cytoplasm] → PAS_chr3_0371_mature [endoplasmic reticulum]

3723. PAS_chr3_0386_Post_translation_PSTA_sec_BIP_NEFS_complex
   10 H2O [cytoplasm] + 10 ATP [cytoplasm] + PAS_chr3_0386_translocate_3 [cytoplasm] → 10 H+ [cytoplasm] + 10 Phosphate [cytoplasm] + 10 ADP [cytoplasm] + PAS_chr3_0386 [endoplasmic reticulum]

3724. PAS_chr3_0386_Signal peptidase (PAS_chr3_0386_Post_translation_TC_sec_SPC_complex)
   H2O [cytoplasm] + PAS_chr3_0386_translocate_3 [cytoplasm] → PAS_chr3_0386 [endoplasmic reticulum] + PAS_chr3_0386_sp [endoplasmic reticulum]

3725. PAS_chr3_0386_export sp to cytosol (PAS_chr3_0386_export_sp_to_c)
   PAS_chr3_0386_sp [endoplasmic reticulum] → PAS_chr3_0386_sp [cytoplasm]

3726. PAS_chr3_0386_ERADM_sec_Sbh1p_Sss1p_Ssh1p_Cdc48p_Ubx2p_Ufd1p_Npl4p_complex
   8 Ubiquitin_for_Transfer [cytoplasm] + PAS_chr3_0386_misf_G5 [endoplasmic reticulum] → 8 Ubiquitin [cytoplasm] + PAS_chr3_0386_misf_G6 [cytoplasm]

3727. PAS_chr3_0386_COPII_common_ERGLA_Sec12p_Sar1p_Sec23p_Sec24p_Erv29p COPII formation (PAS_chr3_0386_COPII_ERGL_sec_Sec13p_Sec31p_Sec16p_Sed4p_Sec5p_Sec17p_complex)
   PAS_chr3_0386_COP_coated [endoplasmic reticulum] → PAS_chr3_0386_COP_coated [cytoplasm]

3728. PAS_chr3_0386_COPII_common_ERGLA_Ypt1p_Uso1p_bug1p_Bet3p_Bet5p_Trs20p_Trs23p_Trs31p_Trs33p COPII fusion (PAS_chr3_0386_COPII_ERGL_sec_Ypt1p_Uso1p_bug1p_Bet3p_Bet5p_Trs20p_Trs23p_Trs31p_Trs33p_complex)
   H2O [cytoplasm] + GTP [cytoplasm] + PAS_chr3_0386_COP_coated [cytoplasm] → H+ [cytoplasm] + Phosphate [cytoplasm] + GDP [cytoplasm] + PAS_chr3_0386 [Golgi]

3729. PAS chr3 0386 mature GLER COPI formation Arf1p Gea2p Rer1p Erd2p Cop1p Sec26p Sec27p Sec21p Ret2p Sec28p Ret3p (PAS_chr3_0386_GLER_COPI_formation_sec_Arf1p_Gea2p_Rer1p_Erd2p_Cop1p_Sec26p_Sec27p_Sec21p_Ret2p_Sec28p_Ret3p_complex)
   2 H2O [cytoplasm] + 2 GTP [cytoplasm] + PAS_chr3_0386_mature [Golgi] → 2 H+ [cytoplasm] + 2 Phosphate [cytoplasm] + 2 GDP [cytoplasm] + PAS_chr3_0386_mature_COPI_G1 [cytoplasm]

3730. PAS chr3 0386 mature GLER COPI uncoating and fission Rer1p Ret2p Cop1p Sec27p Sec21p Bet1p (PAS_chr3_0386_GLER_COPI_uncoating_and_fission_sec_Rer1p_Ret2p_Cop1p_Sec27p_Sec21p_Bet1p_complex)
   PAS_chr3_0386_mature_COPI_G1 [cytoplasm] → PAS_chr3_0386_mature [endoplasmic reticulum]

3731. PAS_chr3_0386_mature_GLER3_final demand (PAS_chr3_0386_GLER3_Final_demand)
   PAS_chr3_0386_mature [endoplasmic reticulum] → PAS_chr3_0386_folding [endoplasmic reticulum membrane]

3732. BMTer_no_5_fwd_complex_formation
   PAS_chr3_0386_folding [endoplasmic reticulum membrane] → BMTer_no_5_fwd_complex [cytoplasm]

3733. GPIMTer_no_5_fwd_complex_formation
   PAS_chr3_0386_folding [endoplasmic reticulum membrane] → GPIMTer_no_5_fwd_complex [cytoplasm]

3734. H5MTer_no_5_fwd_complex_formation
   PAS_chr3_0386_folding [endoplasmic reticulum membrane] → H5MTer_no_5_fwd_complex [cytoplasm]

3735. H6MTer_no_5_fwd_complex_formation
   PAS_chr3_0386_folding [endoplasmic reticulum membrane] → H6MTer_no_5_fwd_complex [cytoplasm]

3736. H6MTer_no_5_rvs_complex_formation
   PAS_chr3_0386_folding [endoplasmic reticulum membrane] → H6MTer_no_5_rvs_complex [cytoplasm]

3737. Importing PAS_chr3_0402 into m (PAS_chr3_0402_importing_m)
   PAS_chr3_0402_peptide [cytoplasm] → PAS_chr3_0402_peptide [mitochondrion]

3738. export PAS_chr3_0402 subunit from m (PAS_chr3_0402_subunit_export_m)
   PAS_chr3_0402_subunit [mitochondrion] → PAS_chr3_0402_subunit [cytoplasm]

3739. Importing PAS_chr3_0408 into m (PAS_chr3_0408_importing_m)
   PAS_chr3_0408_peptide [cytoplasm] → PAS_chr3_0408_peptide [mitochondrion]